A KEGG organism pathway
Organism: Gordonia sp. SMJS1 (Prokaryotes > Bacteria > Actinomycetota > Gordonia)
Derived from the reference map by orthology, which does not show that the pathway is active here.
Only part of this genome's gene assignments is listed here. (part 4 of 5)

Further reactions:
- (2S)-Lactyl-2-diphospho-5'-guanosine + 7,8-Didemethyl-8-hydroxy-5-deazariboflavin <=> Coenzyme F420-0. 7,8-Didemethyl-8-hydroxy-5-deazariboflavin + (2S)-Lactyl-2-diphospho-5'-guanosine <=> Coenzyme F420-0 + GMP (R09398, EC 2.7.8.28). Catalysed by LPPG:FO 2-phospho-L-lactate transferase: cofD (QAD21_16555).
- Urate <=> 5-Hydroxyisourate. Urate + NADH + H+ + Oxygen <=> 5-Hydroxyisourate + NAD+ + H2O (R09514, EC 1.14.13.113). Catalysed by FAD-dependent urate hydroxylase: hpxO (QAD21_16515).
- 5-Hydroxyisourate <=> 5-Hydroxy-2-oxo-4-ureido-2,5-dihydro-1H-imidazole-5-carboxylate. 5-Hydroxyisourate + H2O <=> 5-Hydroxy-2-oxo-4-ureido-2,5-dihydro-1H-imidazole-5-carboxylate (R06601, EC 3.5.2.17). Catalysed by 5-hydroxyisourate hydrolase: uraH (QAD21_08560).
- (S)-Allantoin <=> Allantoate. (S)-Allantoin + H2O <=> Allantoate (R02425, EC 3.5.2.5). Catalysed by allantoinase: allB (QAD21_05790).
- Maleic acid <=> Fumarate (R01087, EC 5.2.1.1). Catalysed by maleate isomerase: QAD21_19980.
- L-Threonine <=> 2-Oxobutanoate. L-Threonine <=> 2-Oxobutanoate + Ammonia (R00996, EC 4.3.1.19). Catalysed by threonine dehydratase: ilvA (QAD21_07795), ilvA (QAD21_14890).
- S-Adenosyl-L-homocysteine <=> S-Ribosyl-L-homocysteine. S-Adenosyl-L-homocysteine + H2O <=> S-Ribosyl-L-homocysteine + Adenine (R00194, EC 3.2.2.9). Catalysed by adenosylhomocysteine nucleosidase: QAD21_17010.
- Ammonia <=> L-Glutamine. ATP + L-Glutamate + Ammonia <=> ADP + Orthophosphate + L-Glutamine (R00253, EC 6.3.1.2). Catalysed by glutamine synthetase: QAD21_06355, glnA (QAD21_15320), glnA (QAD21_15360), glnT (QAD21_23405).
- N-(5-Phospho-D-ribosyl)anthranilate <=> 1-(2-Carboxyphenylamino)-1-deoxy-D-ribulose 5-phosphate (R03509, EC 5.3.1.24). Catalysed by phosphoribosyl isomerase A: priA.
- 1-(2-Carboxyphenylamino)-1-deoxy-D-ribulose 5-phosphate <=> Indoleglycerol phosphate. 1-(2-Carboxyphenylamino)-1-deoxy-D-ribulose 5-phosphate <=> Indoleglycerol phosphate + CO2 + H2O (R03508, EC 4.1.1.48). Catalysed by indole-3-glycerol phosphate synthase: trpC (QAD21_14675).
- Indoleglycerol phosphate <=> L-Tryptophan. L-Serine + Indoleglycerol phosphate <=> L-Tryptophan + D-Glyceraldehyde 3-phosphate + H2O (R02722, EC 4.2.1.20). Catalysed by tryptophan synthase alpha chain: trpA.
- (2R)-3-Sulfolactate <=> 3-Sulfopyruvate. (2R)-3-Sulfolactate + NAD+ <=> 3-Sulfopyruvate + NADH + H+ (R07136, EC 1.1.1.37). Catalysed by malate dehydrogenase: QAD21_13885.
- L-Arginine <=> L-Ornithine + Urea. L-Arginine + H2O <=> L-Ornithine + Urea (R00551, EC 3.5.3.1). Catalysed by arginase: QAD21_01495.
- Propanoyl-CoA <=> Propenoyl-CoA. Propanoyl-CoA + Oxygen <=> Propenoyl-CoA + Hydrogen peroxide (R12356, EC 1.3.3.6). Catalysed by acyl-CoA oxidase: QAD21_04665.
- 3-Oxopropanoate <=> Acetyl-CoA. 3-Oxopropanoate + CoA + NAD+ <=> Acetyl-CoA + CO2 + NADH + H+ (R00705, EC 1.2.1.18, 1.2.1.27). Catalysed by malonate-semialdehyde dehydrogenase (acetylating) / methylmalonate-semialdehyde dehydrogenase: QAD21_19025.
- 3-Oxopropanoate <=> Acetyl-CoA. 3-Oxopropanoate + CoA + NADP+ <=> Acetyl-CoA + CO2 + NADPH + H+ (R00706, EC 1.2.1.18). Catalysed by malonate-semialdehyde dehydrogenase (acetylating) / methylmalonate-semialdehyde dehydrogenase: QAD21_19025.
- O-Phospho-L-homoserine <=> L-Threonine. O-Phospho-L-homoserine + H2O <=> L-Threonine + Orthophosphate (R01466, EC 4.2.3.1). Catalysed by threonine synthase: thrC (QAD21_09175).
- N-Acylsphingosine <=> Sphingosine. N-Acylsphingosine + H2O <=> Fatty acid + Sphingosine (R01494, EC 3.5.1.23). Catalysed by neutral ceramidase: QAD21_09610.
- GTP <=> (8S)-3',8-Cyclo-7,8-dihydroguanosine 5'-triphosphate. GTP + S-Adenosyl-L-methionine + Reduced acceptor <=> (8S)-3',8-Cyclo-7,8-dihydroguanosine 5'-triphosphate + 5'-Deoxyadenosine + L-Methionine + Acceptor (R09394, EC 4.1.99.22). Catalysed by GTP 3',8-cyclase: moaA (QAD21_05925).
- (8S)-3',8-Cyclo-7,8-dihydroguanosine 5'-triphosphate <=> Precursor Z. (8S)-3',8-Cyclo-7,8-dihydroguanosine 5'-triphosphate + H2O <=> Precursor Z + Diphosphate (R11372, EC 4.6.1.17). Catalysed by cyclic pyranopterin monophosphate synthase: moaC (QAD21_05900).
- L-Serine <=> Pyruvate. L-Serine <=> Pyruvate + Ammonia (R00220, EC 4.3.1.19). Catalysed by threonine dehydratase: ilvA.
- 3-Aminopropanal <=> beta-Alanine. 3-Aminopropanal + NAD+ + H2O <=> beta-Alanine + NADH + H+ (R00904, EC 1.2.1.3). Catalysed by aldehyde dehydrogenase (NAD+): QAD21_04330, QAD21_07620, QAD21_18760, QAD21_20610.
- D-Glucose 1-phosphate <=> CDP-glucose. CTP + D-Glucose 1-phosphate <=> Diphosphate + CDP-glucose (R00956, EC 2.7.7.33). Catalysed by glucose-1-phosphate cytidylyltransferase: rfbF (QAD21_00625).
- L-Glutamate + L-Cysteine <=> gamma-L-Glutamyl-L-cysteine. ATP + L-Glutamate + L-Cysteine <=> ADP + Orthophosphate + gamma-L-Glutamyl-L-cysteine (R00894, EC 6.3.2.2). Catalysed by glutamate---cysteine ligase / carboxylate-amine ligase: QAD21_03030, QAD21_10855.
- L-Histidine <=> Hercynine. L-Histidine + 3 S-Adenosyl-L-methionine + H+ <=> Hercynine + 3 S-Adenosyl-L-homocysteine (R01169, EC 2.1.1.44). Catalysed by L-histidine Nalpha-methyltransferase: egtD (QAD21_02875).
- Glycolipid 4 <=> Glycolipid 5. UDP-alpha-D-galactofuranose + Glycolipid 4 <=> UDP + Glycolipid 5 (R12080, EC 2.4.1.288). Catalysed by galactofuranosylgalactofuranosylrhamnosyl-N-acetylglucosaminyl-diphospho-decaprenol beta-1,5/1,6-galactofuranosyltransferase: QAD21_01330.
- GDP-mannose <=> GDP-4-dehydro-6-deoxy-D-mannose. GDP-mannose <=> GDP-4-dehydro-6-deoxy-D-mannose + H2O (R00888, EC 4.2.1.47). Catalysed by GDPmannose 4,6-dehydratase: gmd (QAD21_05460), gmd (QAD21_05585).
- 1D-myo-Inositol 3-phosphate <=> myo-Inositol. 1D-myo-Inositol 3-phosphate + H2O <=> myo-Inositol + Orthophosphate (R01187, EC 3.1.3.25). Catalysed by myo-inositol-1(or 4)-monophosphatase: QAD21_10785.
- N4-Acetylaminobutanal <=> 4-Acetamidobutanoate. N4-Acetylaminobutanal + NAD+ + H2O <=> 4-Acetamidobutanoate + NADH + H+ (R05050, EC 1.2.1.3). Catalysed by aldehyde dehydrogenase (NAD+): QAD21_04330, QAD21_07620, QAD21_18760, QAD21_20610.
- (R)-2-Methylmalate <=> 2-Methylmaleate. (R)-2-Methylmalate <=> 2-Methylmaleate + H2O (R03896, EC 4.2.1.35). Catalysed by 3-isopropylmalate/(R)-2-methylmalate dehydratase large subunit: leuC; 3-isopropylmalate/(R)-2-methylmalate dehydratase small subunit: leuD.
- 2-Methylmaleate <=> D-erythro-3-Methylmalate. 2-Methylmaleate + H2O <=> D-erythro-3-Methylmalate (R03898, EC 4.2.1.35). Catalysed by 3-isopropylmalate/(R)-2-methylmalate dehydratase large subunit: leuC; 3-isopropylmalate/(R)-2-methylmalate dehydratase small subunit: leuD.
- 1,2-Diacyl-sn-glycerol <=> Triacylglycerol. Triacylglycerol + CoA <=> 1,2-Diacyl-sn-glycerol + Acyl-CoA (R02251, EC 2.3.1.20). Catalysed by diacylglycerol O-acyltransferase / trehalose O-mycolyltransferase / mycolyltransferase Ag85: QAD21_01350, QAD21_06785.
- 2,5-Dioxopentanoate <=> 2-Oxoglutarate. 2,5-Dioxopentanoate + NADP+ + H2O <=> 2-Oxoglutarate + NADPH + H+ (R00264, EC 1.2.1.3). Catalysed by aldehyde dehydrogenase (NAD+): QAD21_04330, QAD21_07620, QAD21_18760, QAD21_20610.
- L-Ornithine <=> L-Glutamate 5-semialdehyde. L-Ornithine + 2-Oxoglutarate <=> L-Glutamate 5-semialdehyde + L-Glutamate (R00667, EC 2.6.1.13). Catalysed by ornithine--oxo-acid transaminase: rocD (QAD21_07860).
- delta-Carotene <=> alpha-Carotene (R06962, EC 5.5.1.19). Catalysed by lycopene beta-cyclase: QAD21_11540.
- Prephenate <=> Phenylpyruvate. Prephenate <=> Phenylpyruvate + H2O + CO2 (R01373, EC 4.2.1.51). Catalysed by prephenate dehydratase: pheA (QAD21_01165).
- Phthalate <=> Phthalate 3,4-cis-dihydrodiol. Phthalate + Oxygen + NADH + H+ <=> Phthalate 3,4-cis-dihydrodiol + NAD+ (R09227, EC 1.14.12.-). Catalysed by phthalate 3,4-dioxygenase ferredoxin reductase component: QAD21_13230.
- L-Arogenate <=> L-Phenylalanine. L-Arogenate <=> L-Phenylalanine + H2O + CO2 (R00691, EC 4.2.1.51). Catalysed by prephenate dehydratase: pheA.
- O-Acetyl-L-serine + Hydrogen sulfide <=> L-Cysteine. O-Acetyl-L-serine + Hydrogen sulfide <=> L-Cysteine + Acetate (R00897, EC 2.5.1.47). Catalysed by cysteine synthase: QAD21_04835.
- Nitrite <=> Ammonia. Ammonia + 3 NADP+ + 2 H2O <=> Nitrite + 3 NADPH + 3 H+ (R00789, EC 1.7.1.4). Catalysed by nitrite reductase [NAD(P)H] small subunit: QAD21_06735; nitrite reductase [NAD(P)H] large subunit: nirB.
- Ubiquinone + NADH + H+ => Ubiquinol + NAD+. Ubiquinone + NADH + H+ + 4 H+ <=> Ubiquinol + NAD+ + 4 H+ (R11945, EC 7.1.1.2). Catalysed by NADH-quinone oxidoreductase subunit D: nuoD (QAD21_01920); NADH-quinone oxidoreductase subunit F: nuoF (QAD21_01915); NADH-quinone oxidoreductase subunit H: nuoH (QAD21_01905); NADH-quinone oxidoreductase subunit I: nuoI (QAD21_01900); NADH-quinone oxidoreductase subunit K: nuoK (QAD21_01890); NADH-quinone oxidoreductase subunit L: nuoL (QAD21_01885); NADH-quinone oxidoreductase subunit N: nuoN (QAD21_01875).
- D-Ribose 5-phosphate <=> 5-Phospho-alpha-D-ribose 1-diphosphate. ATP + D-Ribose 5-phosphate <=> AMP + 5-Phospho-alpha-D-ribose 1-diphosphate (R01049, EC 2.7.6.1). Catalysed by ribose-phosphate pyrophosphokinase: QAD21_07285.
- D-Ribose 5-phosphate + D-Glyceraldehyde 3-phosphate + L-Glutamine <=> Pyridoxal phosphate. D-Ribose 5-phosphate + D-Glyceraldehyde 3-phosphate + L-Glutamine <=> Pyridoxal phosphate + L-Glutamate + 3 H2O + Orthophosphate (R10089, EC 4.3.3.6). Catalysed by pyridoxal 5'-phosphate synthase pdxS subunit: pdxS (QAD21_11045); pyridoxal 5'-phosphate synthase pdxT subunit: pdxT (QAD21_11070).
- 2-Oxoadipate <=> Glutaryl-CoA. 2-Oxoadipate + CoA + NAD+ <=> Glutaryl-CoA + CO2 + NADH + H+ (R01933, EC 1.2.1.-). Catalysed by dihydrolipoyl dehydrogenase: lpdA.
- Pantetheine 4'-phosphate <=> Dephospho-CoA. Dephospho-CoA + H2O <=> Pantetheine 4'-phosphate + AMP (R03036, EC 3.6.1.9). Catalysed by nucleoside triphosphate diphosphatase: QAD21_07375.
- Acetoacetyl-CoA <=> Acetoacetate. Succinyl-CoA + Acetoacetate <=> Succinate + Acetoacetyl-CoA (R00410, EC 2.8.3.5). Catalysed by 3-oxoacid CoA-transferase subunit A: QAD21_20355; 3-oxoacid CoA-transferase subunit B: QAD21_20350.
- Acetoacetyl-CoA <=> Acetoacetate. ATP + Acetoacetate + CoA <=> AMP + Diphosphate + Acetoacetyl-CoA (R01357, EC 6.2.1.16). Catalysed by acetoacetyl-CoA synthetase: QAD21_06580.
- (S)-3-Hydroxybutanoyl-CoA <=> (R)-3-Hydroxybutanoyl-CoA (R03276, EC 5.1.2.3). Catalysed by 3-hydroxyacyl-CoA dehydrogenase / enoyl-CoA hydratase / 3-hydroxybutyryl-CoA epimerase: QAD21_22080.
- 3-Oxopropanoate <=> beta-Alanine. beta-Alanine + 2-Oxoglutarate <=> 3-Oxopropanoate + L-Glutamate (R00908, EC 2.6.1.19). Catalysed by 4-aminobutyrate aminotransferase: QAD21_19875.
- Propanoyl-CoA <=> Propanoyl phosphate. Propanoyl-CoA + Orthophosphate <=> Propanoyl phosphate + CoA (R00921, EC 2.3.1.8). Catalysed by phosphate acetyltransferase: pta.
- Propanoyl-CoA <=> 2-Methylacetoacetyl-CoA. Propanoyl-CoA + Acetyl-CoA <=> CoA + 2-Methylacetoacetyl-CoA (R00927, EC 2.3.1.16). Catalysed by acetyl-CoA acyltransferase: QAD21_02150, QAD21_07155, QAD21_13085, QAD21_13510, QAD21_19365, QAD21_19465.
- L-Glutamate <=> L-Glutamine. L-Glutamine + H2O <=> L-Glutamate + Ammonia (R00256, EC 3.5.1.2, 6.3.5.5). Catalysed by glutaminase: glsA (QAD21_05295), glsA (QAD21_09350); carbamoyl-phosphate synthase large subunit: carB; carbamoyl-phosphate synthase small subunit: carA; phosphoribosylformylglycinamidine synthase subunit PurQ / glutaminase: purQ.
- L-Glutamate <=> D-Glutamate (R00260, EC 5.1.1.3). Catalysed by glutamate racemase: murI (QAD21_09450).
- 2-Oxoglutarate <=> L-Glutamate. 2 L-Glutamate + NADP+ <=> L-Glutamine + 2-Oxoglutarate + NADPH + H+ (R00114, EC 1.4.1.13). Catalysed by glutamate synthase (NADPH) large chain: gltB; glutamate synthase (NADPH) small chain: QAD21_00945, QAD21_14650.
- L-Glutamate <=> (S)-1-Pyrroline-5-carboxylate. (S)-1-Pyrroline-5-carboxylate + NAD+ + 2 H2O <=> L-Glutamate + NADH + H+ (R00707, EC 1.2.1.88). Catalysed by 1-pyrroline-5-carboxylate dehydrogenase: pruA.
- 2-Oxoglutarate <=> L-Glutamate. L-Glutamate + NAD+ + H2O <=> 2-Oxoglutarate + Ammonia + NADH + H+ (R00243, EC 1.4.1.2). Catalysed by glutamate dehydrogenase: QAD21_09730.
- L-erythro-4-Hydroxyglutamate <=> L-1-Pyrroline-3-hydroxy-5-carboxylate. L-1-Pyrroline-3-hydroxy-5-carboxylate + NAD+ + 2 H2O <=> L-erythro-4-Hydroxyglutamate + NADH + H+ (R04444, EC 1.2.1.88). Catalysed by 1-pyrroline-5-carboxylate dehydrogenase: pruA.
- L-erythro-4-Hydroxyglutamate <=> L-1-Pyrroline-3-hydroxy-5-carboxylate. L-1-Pyrroline-3-hydroxy-5-carboxylate + NADP+ + 2 H2O <=> L-erythro-4-Hydroxyglutamate + NADPH + H+ (R04445, EC 1.2.1.88). Catalysed by 1-pyrroline-5-carboxylate dehydrogenase: pruA.
- L-erythro-4-Hydroxyglutamate <=> L-4-Hydroxyglutamate semialdehyde. L-erythro-4-Hydroxyglutamate + NADH + H+ <=> L-4-Hydroxyglutamate semialdehyde + NAD+ + H2O (R05051, EC 1.2.1.88). Catalysed by 1-pyrroline-5-carboxylate dehydrogenase: pruA.
- Glyoxylate <=> Glycolate. Glycolate + Acceptor <=> Glyoxylate + Reduced acceptor (R00476, EC 1.1.99.14). Catalysed by glycolate dehydrogenase FAD-linked subunit: QAD21_21110.
- Acetate <=> Acetyl adenylate. ATP + Acetate <=> Diphosphate + Acetyl adenylate (R00316, EC 6.2.1.1). Catalysed by acetyl-CoA synthetase: acs.
- Acetyl adenylate <=> Acetyl-CoA. Acetyl adenylate + CoA <=> AMP + Acetyl-CoA (R00236, EC 6.2.1.1). Catalysed by acetyl-CoA synthetase: acs.
- Acetaldehyde <=> Acetate. Acetaldehyde + NAD+ + H2O <=> Acetate + NADH + H+ (R00710, EC 1.2.1.3). Catalysed by aldehyde dehydrogenase (NAD+): QAD21_04330, QAD21_07620, QAD21_18760, QAD21_20610.
- alpha-D-Ribose 1-methylphosphonate 5-triphosphate <=> alpha-D-Ribose 1-methylphosphonate 5-phosphate. alpha-D-Ribose 1-methylphosphonate 5-triphosphate + H2O <=> alpha-D-Ribose 1-methylphosphonate 5-phosphate + Diphosphate (R10186, EC 3.6.1.63). Catalysed by alpha-D-ribose 1-methylphosphonate 5-triphosphate diphosphatase: QAD21_13290.
- Pyruvate <=> Acetyl-CoA. Pyruvate + CoA + NAD+ <=> Acetyl-CoA + CO2 + NADH + H+ (R00209, EC 1.2.1.104). Catalysed by pyruvate dehydrogenase E1 component: aceE (QAD21_15630); dihydrolipoyl dehydrogenase: lpdA; pyruvate dehydrogenase E2 component (dihydrolipoyllysine-residue acetyltransferase): sucB (QAD21_15290).
- Pyruvate <=> (S)-Lactate. (S)-Lactate + NAD+ <=> Pyruvate + NADH + H+ (R00703, EC 1.1.1.27). Catalysed by L-lactate dehydrogenase: QAD21_05125.
- Pyruvate <=> L-Cysteine. L-Cysteine + H2O <=> Hydrogen sulfide + Pyruvate + Ammonia (R00782, EC 4.4.1.13, 4.4.1.28). Catalysed by cysteine-S-conjugate beta-lyase: QAD21_23320; L-cysteine desulfidase: QAD21_04835.
- L-Cystine <=> Thiocysteine. L-Cystine + H2O <=> Pyruvate + Ammonia + Thiocysteine (R02408, EC 4.4.1.13). Catalysed by cysteine-S-conjugate beta-lyase: QAD21_23320.
- D-Alanine <=> D-Alanyl-D-alanine. ATP + 2 D-Alanine <=> ADP + Orthophosphate + D-Alanyl-D-alanine (R01150, EC 6.3.2.4). Catalysed by D-alanine-D-alanine ligase: QAD21_01945.
- Pyruvate <=> Mercaptopyruvate. Mercaptopyruvate + Thioredoxin <=> Hydrogen sulfide + Pyruvate + Thioredoxin disulfide (R03105, EC 2.8.1.2). Catalysed by thiosulfate/3-mercaptopyruvate sulfurtransferase: QAD21_08810, QAD21_10935, QAD21_19155, QAD21_20300.
- Pyruvate <=> Acetate. Pyruvate + Ubiquinone + H2O <=> Acetate + Ubiquinol + CO2 (R03145, EC 1.2.5.1). Catalysed by pyruvate dehydrogenase (quinone): poxB (QAD21_13970).
- 3-Sulfino-L-alanine <=> Hypotaurine. 3-Sulfino-L-alanine <=> Hypotaurine + CO2 (R02466, EC 4.1.1.15). Catalysed by glutamate decarboxylase: QAD21_01955.
- Taurine <=> L-Cysteate. L-Cysteate <=> Taurine + CO2 (R01682, EC 4.1.1.15). Catalysed by glutamate decarboxylase: QAD21_01955.
- Phosphoenolpyruvate <=> Enolpyruvoyl-2-diphospho-5'-guanosine. Phosphoenolpyruvate + GTP <=> Enolpyruvoyl-2-diphospho-5'-guanosine + Diphosphate (R12646, EC 2.7.7.105). Catalysed by 2-phospho-L-lactate/phosphoenolpyruvate guanylyltransferase: cofC.
- Enolpyruvoyl-2-diphospho-5'-guanosine <=> Dehydro coenzyme F420-0. Enolpyruvoyl-2-diphospho-5'-guanosine + 7,8-Didemethyl-8-hydroxy-5-deazariboflavin <=> GMP + Dehydro coenzyme F420-0 (R12648, EC 2.7.8.28). Catalysed by LPPG:FO 2-phospho-L-lactate transferase: cofD.
- Oxaloacetate <=> L-Aspartate. L-Aspartate + H2O + Oxygen <=> Oxaloacetate + Ammonia + Hydrogen peroxide (R00357, EC 1.4.3.16). Catalysed by L-aspartate oxidase: nadB.
- 2-Oxoglutarate <=> Succinyl-CoA. 2-Oxoglutarate + CoA + NAD+ <=> Succinyl-CoA + CO2 + NADH + H+ (R08549, EC 1.2.1.105). Catalysed by dihydrolipoyl dehydrogenase: lpdA; multifunctional 2-oxoglutarate metabolism enzyme: QAD21_09105.
- D-Glutamate <=> D-Glutamine. D-Glutamine + H2O <=> D-Glutamate + Ammonia (R01579, EC 3.5.1.2). Catalysed by glutaminase: glsA; phosphoribosylformylglycinamidine synthase subunit PurQ / glutaminase: purQ.
- 2-Methylpropanoyl-CoA <=> 2-Methylprop-2-enoyl-CoA. 2-Methylpropanoyl-CoA + Acceptor <=> 2-Methylprop-2-enoyl-CoA + Reduced acceptor (R02661, EC 1.3.8.5, 1.3.8.7). Catalysed by acyl-CoA dehydrogenase: QAD21_04045, QAD21_06000, QAD21_08740, QAD21_13100, QAD21_17315, QAD21_18660, QAD21_20445, QAD21_22185, QAD21_22565, QAD21_23575; short-chain 2-methylacyl-CoA dehydrogenase: QAD21_06560.
- 2-Methylprop-2-enoyl-CoA <=> (S)-3-Hydroxyisobutyryl-CoA. 2-Methylprop-2-enoyl-CoA + H2O <=> (S)-3-Hydroxyisobutyryl-CoA (R04224, EC 4.2.1.17). Catalysed by enoyl-CoA hydratase: QAD21_04055, QAD21_16400, QAD21_20375; 3-hydroxyacyl-CoA dehydrogenase / enoyl-CoA hydratase / 3-hydroxybutyryl-CoA epimerase: QAD21_22080.
- (S)-3-Hydroxyisobutyrate <=> (S)-Methylmalonate semialdehyde. (S)-3-Hydroxyisobutyrate + NAD+ <=> (S)-Methylmalonate semialdehyde + NADH + H+ (R05066, EC 1.1.1.31). Catalysed by 3-hydroxyisobutyrate dehydrogenase: mmsB (QAD21_19015).
- (S)-Methylmalonate semialdehyde <=> Propanoyl-CoA. (S)-Methylmalonate semialdehyde + CoA + NAD+ <=> Propanoyl-CoA + CO2 + NADH + H+ (R00935, EC 1.2.1.27). Catalysed by malonate-semialdehyde dehydrogenase (acetylating) / methylmalonate-semialdehyde dehydrogenase: QAD21_19025.
- (S)-Methylmalonate semialdehyde <=> Methylmalonate. (S)-Methylmalonate semialdehyde + NAD+ + H2O <=> Methylmalonate + NADH + H+ (R03869, EC 1.2.1.3). Catalysed by aldehyde dehydrogenase (NAD+): QAD21_04330, QAD21_07620, QAD21_18760, QAD21_20610.
- 2-Phenylacetamide <=> Phenylacetic acid. 2-Phenylacetamide + H2O <=> Phenylacetic acid + Ammonia (R02540, EC 3.5.1.4). Catalysed by amidase: QAD21_03145, QAD21_22490.
- L-Phenylalanine <=> 2-Phenylacetamide. L-Phenylalanine + Oxygen <=> 2-Phenylacetamide + CO2 (R00698, EC 1.11.1.21). Catalysed by catalase-peroxidase: katG (QAD21_13600), katG (QAD21_20180).
- Mandelonitrile <=> Prunasin. Prunasin + H2O <=> Mandelonitrile + D-Glucose (R02558, EC 3.2.1.21). Catalysed by beta-glucosidase: QAD21_03270; beta-glucosidase: QAD21_06900.
- Prunasin <=> Amygdalin. Prunasin + D-Glucose <=> Amygdalin + H2O (R02985, EC 3.2.1.21). Catalysed by beta-glucosidase: QAD21_03270; beta-glucosidase: QAD21_06900.
- Quercetin <=> Isoquercitrin. Isoquercitrin + H2O <=> Quercetin + beta-D-Glucose (R13065, EC 3.2.1.21). Catalysed by beta-glucosidase: QAD21_03270; beta-glucosidase: QAD21_06900.
- 4-Coumaryl alcohol <=> p-Hydroxyphenyl lignin (R04007, EC 1.11.1.21). Catalysed by catalase-peroxidase: katG.
- Coniferyl alcohol <=> Guaiacyl lignin (R02596, EC 1.11.1.21). Catalysed by catalase-peroxidase: katG.
- Sinapyl alcohol <=> Syringyl lignin (R03919, EC 1.11.1.21). Catalysed by catalase-peroxidase: katG.
- Itaconate <=> Itaconyl-CoA. ATP + Itaconate + CoA <=> ADP + Orthophosphate + Itaconyl-CoA (R02404, EC 6.2.1.5). Catalysed by succinyl-CoA synthetase alpha subunit: sucD; succinyl-CoA synthetase beta subunit: sucC.
- D-Fructose 6-phosphate <=> D-Fructose 1,6-bisphosphate. Diphosphate + D-Fructose 6-phosphate <=> Orthophosphate + D-Fructose 1,6-bisphosphate (R00764, EC 2.7.1.90). Catalysed by ATP-dependent phosphofructokinase / diphosphate-dependent phosphofructokinase: QAD21_16270.
- GTP <=> GMP. GTP + H2O <=> GMP + Diphosphate (R00426, EC 3.6.1.9). Catalysed by nucleoside triphosphate diphosphatase: QAD21_07375.
- GTP <=> Guanosine 3'-diphosphate 5'-triphosphate. ATP + GTP <=> AMP + Guanosine 3'-diphosphate 5'-triphosphate (R00429, EC 2.7.6.5). Catalysed by GTP diphosphokinase / guanosine-3',5'-bis(diphosphate) 3'-diphosphatase: QAD21_11120.
- Guanosine 3',5'-bis(diphosphate) <=> GDP. Guanosine 3',5'-bis(diphosphate) + H2O <=> GDP + Diphosphate (R00336, EC 3.1.7.2). Catalysed by GTP diphosphokinase / guanosine-3',5'-bis(diphosphate) 3'-diphosphatase: QAD21_11120.
- GTP <=> 3',5'-Cyclic GMP. GTP <=> 3',5'-Cyclic GMP + Diphosphate (R00434, EC 4.6.1.1). Catalysed by adenylate cyclase: QAD21_02550.
- Guanine <=> GMP. GMP + Diphosphate <=> Guanine + 5-Phospho-alpha-D-ribose 1-diphosphate (R01229, EC 2.4.2.8). Catalysed by hypoxanthine phosphoribosyltransferase: hpt (QAD21_19595).
- Xanthine <=> Xanthosine 5'-phosphate. Xanthosine 5'-phosphate + Diphosphate <=> Xanthine + 5-Phospho-alpha-D-ribose 1-diphosphate (R02142, EC 2.4.2.8). Catalysed by hypoxanthine phosphoribosyltransferase: hpt.
- Tetrahydrofolate <=> 10-Formyltetrahydrofolate. 10-Formyltetrahydrofolate + H2O <=> Formate + Tetrahydrofolate (R00944, EC 3.5.1.10). Catalysed by formyltetrahydrofolate deformylase: purU (QAD21_03550), purU (QAD21_06205).
- Tetrahydrofolate <=> 10-Formyltetrahydrofolate. L-Methionyl-tRNA + 10-Formyltetrahydrofolate <=> Tetrahydrofolate + N-Formylmethionyl-tRNA (R03940, EC 2.1.2.9). Catalysed by methionyl-tRNA formyltransferase: fmt (QAD21_11325).
- Tetrahydrofolate <=> 5,10-Methenyltetrahydrofolate. 5'-Phosphoribosylglycinamide + 5,10-Methenyltetrahydrofolate + H2O <=> 5'-Phosphoribosyl-N-formylglycinamide + Tetrahydrofolate (R04326, EC 2.1.2.2). Catalysed by phosphoribosylglycinamide formyltransferase 1: purN.
- L-Methionine <=> Methanethiol. O-Acetyl-L-homoserine + Methanethiol <=> L-Methionine + Acetate (R00651, EC 2.5.1.49). Catalysed by O-acetylhomoserine (thiol)-lyase: QAD21_08295.
- Thiosulfate <=> Sulfite. Thiosulfate + Cyanide ion <=> Sulfite + Thiocyanate (R01931, EC 2.8.1.1). Catalysed by thiosulfate/3-mercaptopyruvate sulfurtransferase: QAD21_08810, QAD21_10935, QAD21_19155, QAD21_20300.
- Adenosine <=> Adenine. Adenosine + Orthophosphate <=> Adenine + alpha-D-Ribose 1-phosphate (R01561, EC 2.4.2.1). Catalysed by purine-nucleoside/S-methyl-5'-thioadenosine phosphorylase / adenosine deaminase: pgeF.
- ATP <=> AMP. ATP + H2O <=> AMP + Diphosphate (R00087, EC 3.6.1.9). Catalysed by nucleoside triphosphate diphosphatase: QAD21_07375.
- ATP <=> 3',5'-Cyclic AMP. ATP <=> 3',5'-Cyclic AMP + Diphosphate (R00089, EC 4.6.1.1). Catalysed by adenylate cyclase: QAD21_02550.
- 3',5'-Cyclic AMP <=> AMP. 3',5'-Cyclic AMP + H2O <=> AMP (R00191, EC 3.1.4.53). Catalysed by 3',5'-cyclic-AMP phosphodiesterase: QAD21_22340.
- Dimethyl sulfone <=> Methanesulfonic acid. Dimethyl sulfone + 2 Reduced FMN + 2 Oxygen <=> Methanesulfonic acid + Formaldehyde + 2 FMN + 2 H2O (R10203, EC 1.14.14.35). Catalysed by dimethylsulfone monooxygenase: sfnG (QAD21_07525).
- Methanesulfonic acid <=> Sulfite. Methanesulfonic acid + Reduced FMN + Oxygen <=> FMN + Sulfite + H2O + Formaldehyde (R10206, EC 1.14.14.34, 1.14.14.5). Catalysed by FMN reductase: QAD21_18250; alkanesulfonate monooxygenase: QAD21_17055.
- Cob(I)yrinate a,c diamide <=> Adenosyl cobyrinate a,c diamide. Cob(I)yrinate a,c diamide + ATP <=> Adenosyl cobyrinate a,c diamide + Triphosphate (R05220, EC 2.5.1.17). Catalysed by cob(I)alamin adenosyltransferase: cobO.
- IMP <=> Hypoxanthine. IMP + Diphosphate <=> Hypoxanthine + 5-Phospho-alpha-D-ribose 1-diphosphate (R01132, EC 2.4.2.8). Catalysed by hypoxanthine phosphoribosyltransferase: hpt.
- Dimethylallyl diphosphate <=> tRNA containing 6-isopentenyladenosine. Dimethylallyl diphosphate + tRNA adenine <=> Diphosphate + tRNA containing 6-isopentenyladenosine (R01122, EC 2.5.1.75). Catalysed by tRNA dimethylallyltransferase: miaA (QAD21_10625).
- 3-Methyl-2-oxobutanoic acid <=> L-Valine. L-Valine + Pyruvate <=> 3-Methyl-2-oxobutanoic acid + L-Alanine (R01215, EC 2.6.1.66). Catalysed by alanine-synthesizing transaminase: QAD21_21335.
- D-Fructose <=> D-Fructose 6-phosphate. ATP + D-Fructose <=> ADP + D-Fructose 6-phosphate (R00760, EC 2.7.1.4). Catalysed by fructokinase: QAD21_06135.
- D-Fructose 1-phosphate <=> Glycerone phosphate. D-Fructose 1-phosphate <=> Glycerone phosphate + D-Glyceraldehyde (R02568, EC 4.1.2.13). Catalysed by fructose-bisphosphate aldolase, class II: fbaA.
- beta-D-Glucose <=> beta-D-Glucose 6-phosphate. ATP + beta-D-Glucose <=> ADP + beta-D-Glucose 6-phosphate (R01600, EC 2.7.1.2). Catalysed by glucokinase: QAD21_15130.
- beta-D-Glucose <=> beta-D-Glucose 6-phosphate. Polyphosphate + beta-D-Glucose <=> Polyphosphate + beta-D-Glucose 6-phosphate (R02187, EC 2.7.1.63). Catalysed by polyphosphate glucokinase: QAD21_10780.
- CTP <=> CMP. CTP + H2O <=> CMP + Diphosphate (R00515, EC 3.6.1.9, 3.6.1.-). Catalysed by nucleoside triphosphate diphosphatase: QAD21_07375; nucleoside triphosphate pyrophosphatase: QAD21_08820.
- Cytidine <=> Uridine. Cytidine + H2O <=> Uridine + Ammonia (R01878, EC 3.5.4.5). Catalysed by cytidine deaminase: QAD21_08380.
- Uracil <=> Cytosine. Cytosine + H2O <=> Uracil + Ammonia (R00974, EC 3.5.4.1). Catalysed by cytosine/creatinine deaminase: QAD21_16935.
- CDP <=> CMP. ATP + CMP <=> ADP + CDP (R00512, EC 2.7.4.25). Catalysed by CMP/dCMP kinase: cmk (QAD21_14065).
- dCTP <=> dUTP. dCTP + H2O <=> dUTP + Ammonia (R02325, EC 3.5.4.13). Catalysed by dCTP deaminase: dcd (QAD21_21375).
- dUDP <=> dUMP. ATP + dUMP <=> ADP + dUDP (R02098, EC 2.7.4.9). Catalysed by dTMP kinase: QAD21_17845.
- L-Serine <=> L-Cysteine. L-Serine + Hydrogen sulfide <=> L-Cysteine + H2O (R00891, EC 4.2.1.22). Catalysed by cystathionine beta-synthase: QAD21_07770.
- Chitobiose <=> N-Acetyl-D-glucosamine. Chitobiose + H2O <=> 2 N-Acetyl-D-glucosamine (R00022, EC 3.2.1.52). Catalysed by beta-N-acetylhexosaminidase: QAD21_21790.
- Uroporphyrinogen I <=> Coproporphyrinogen I. Uroporphyrinogen I <=> Coproporphyrinogen I + 4 CO2 (R04972, EC 4.1.1.37). Catalysed by uroporphyrinogen decarboxylase: hemE.
- Protoporphyrin <=> Magnesium protoporphyrin. ATP + Protoporphyrin + Magnesium cation + H2O <=> ADP + Orthophosphate + Magnesium protoporphyrin + 2 H+ (R03877, EC 6.6.1.1). Catalysed by magnesium chelatase subunit D: QAD21_10270.
- alpha-D-Ribose 1-phosphate <=> D-Ribose 5-phosphate (R01057, EC 5.4.2.2). Catalysed by phosphoglucomutase: pgm.
- UMP <=> UTP. UTP + H2O <=> UMP + Diphosphate (R00662, EC 3.6.1.9, 3.6.1.-). Catalysed by nucleoside triphosphate diphosphatase: QAD21_07375; nucleoside triphosphate pyrophosphatase: QAD21_08820.
- UMP <=> Uracil. UMP + Diphosphate <=> Uracil + 5-Phospho-alpha-D-ribose 1-diphosphate (R00966, EC 2.4.2.9). Catalysed by uracil phosphoribosyltransferase: upp (QAD21_08410), upp (QAD21_13615); pyrimidine operon attenuation protein / uracil phosphoribosyltransferase: pyrR (QAD21_11240).
- Thiamin diphosphate <=> Thiamin monophosphate. Thiamin diphosphate + H2O <=> Thiamin monophosphate + Orthophosphate (R00615, EC 3.6.1.-). Catalysed by ribosome biogenesis GTPase / thiamine phosphate phosphatase: rsgA.
- Inositol 1-phosphate <=> myo-Inositol. Inositol 1-phosphate + H2O <=> myo-Inositol + Orthophosphate (R01185, EC 3.1.3.25). Catalysed by myo-inositol-1(or 4)-monophosphatase: QAD21_10785.
- 2-Polyprenyl-6-methoxy-1,4-benzoquinone <=> 2-Polyprenyl-3-methyl-6-methoxy-1,4-benzoquinone. 2-Polyprenyl-6-methoxy-1,4-benzoquinone + S-Adenosyl-L-methionine <=> 2-Polyprenyl-3-methyl-6-methoxy-1,4-benzoquinone + S-Adenosyl-L-homocysteine (R08774). Catalysed by demethylmenaquinone methyltransferase / 2-methoxy-6-polyprenyl-1,4-benzoquinol methylase: QAD21_05000.
- Links Ubiquinol and Ubiquinone. 2 Ubiquinol + Oxygen + 4 H+ <=> 2 Ubiquinone + 2 H2O + 4 H+ (R11325, EC 7.1.1.7). Catalysed by cytochrome bd ubiquinol oxidase subunit II: cydB (QAD21_04315).
- UDP-N-acetylmuramoyl-L-alanyl-gamma-D-glutamyl-meso-2,6-diaminopimelate <=> UDP-N-acetylmuramoyl-L-alanyl-D-glutamyl-6-carboxy-L-lysyl-D-alanyl-D-alanine. ATP + UDP-N-acetylmuramoyl-L-alanyl-gamma-D-glutamyl-meso-2,6-diaminopimelate + D-Alanyl-D-alanine <=> ADP + Orthophosphate + UDP-N-acetylmuramoyl-L-alanyl-D-glutamyl-6-carboxy-L-lysyl-D-alanyl-D-alanine (R04617, EC 6.3.2.10). Catalysed by UDP-N-acetylmuramoyl-tripeptide--D-alanyl-D-alanine ligase: murF (QAD21_01950).
- UDP-N-acetylmuramoyl-L-alanyl-D-glutamyl-6-carboxy-L-lysyl-D-alanyl-D-alanine <=> Undecaprenyl-diphospho-N-acetylmuramoyl-L-alanyl-D-glutamyl-meso-2,6-diaminopimeloyl-D-alanyl-D-alanine. UDP-N-acetylmuramoyl-L-alanyl-D-glutamyl-6-carboxy-L-lysyl-D-alanyl-D-alanine + di-trans,poly-cis-Undecaprenyl phosphate <=> UMP + Undecaprenyl-diphospho-N-acetylmuramoyl-L-alanyl-D-glutamyl-meso-2,6-diaminopimeloyl-D-alanyl-D-alanine (R05630, EC 2.7.8.13). Catalysed by phospho-N-acetylmuramoyl-pentapeptide-transferase: mraY (QAD21_15025).
- Undecaprenyl-diphospho-N-acetylmuramoyl-L-alanyl-D-glutamyl-meso-2,6-diaminopimeloyl-D-alanyl-D-alanine <=> Undecaprenyl-diphospho-N-acetylmuramoyl-(N-acetylglucosamine)-L-alanyl-D-glutamyl-meso-2,6-diaminopimeloyl-D-alanyl-D-alanine. Undecaprenyl-diphospho-N-acetylmuramoyl-L-alanyl-D-glutamyl-meso-2,6-diaminopimeloyl-D-alanyl-D-alanine + UDP-N-acetyl-alpha-D-glucosamine <=> Undecaprenyl-diphospho-N-acetylmuramoyl-(N-acetylglucosamine)-L-alanyl-D-glutamyl-meso-2,6-diaminopimeloyl-D-alanyl-D-alanine + UDP (R05032, EC 2.4.1.227). Catalysed by UDP-N-acetylglucosamine--N-acetylmuramyl-(pentapeptide) pyrophosphoryl-undecaprenol N-acetylglucosamine transferase: murG (QAD21_15010).
- UDP-glucose <=> D-Glucose 1-phosphate. UDP-glucose + H2O <=> UMP + D-Glucose 1-phosphate (R00287, EC 3.6.1.9). Catalysed by nucleoside triphosphate diphosphatase: QAD21_07375.
- Sucrose <=> D-Glucose + D-Fructose. Sucrose + H2O <=> D-Fructose + D-Glucose (R00801, EC 3.2.1.20). Catalysed by alpha-glucosidase: QAD21_09755.
- alpha,alpha-Trehalose <=> D-Glucose. alpha,alpha-Trehalose + H2O <=> 2 D-Glucose (R00010, EC 3.2.1.28). Catalysed by alpha,alpha-trehalase: QAD21_15950.
- UDP-glucose <=> alpha,alpha'-Trehalose 6-phosphate. UDP-glucose + alpha-D-Glucose 6-phosphate <=> UDP + alpha,alpha'-Trehalose 6-phosphate (R02737, EC 2.4.1.15). Catalysed by trehalose 6-phosphate synthase: QAD21_03605.
- alpha,alpha'-Trehalose 6-phosphate <=> alpha,alpha-Trehalose. alpha,alpha'-Trehalose 6-phosphate + H2O <=> alpha,alpha-Trehalose + Orthophosphate (R02778, EC 3.1.3.12). Catalysed by trehalose 6-phosphate phosphatase: otsB (QAD21_03600).
- Cellobiose <=> D-Glucose. Cellobiose + H2O <=> 2 D-Glucose (R00306, EC 3.2.1.21). Catalysed by beta-glucosidase: QAD21_03270; beta-glucosidase: QAD21_06900.
- Cellodextrin <=> Cellobiose. Cellodextrin + (n-2) H2O <=> (n-2) D-Glucose + Cellobiose (R02887, EC 3.2.1.21). Catalysed by beta-glucosidase: QAD21_03270; beta-glucosidase: QAD21_06900.
- beta-D-Glucoside <=> D-Glucose. beta-D-Glucoside + H2O <=> D-Glucose + ROH (R03527, EC 3.2.1.21). Catalysed by beta-glucosidase: QAD21_03270; beta-glucosidase: QAD21_06900.
- D-Glucuronolactone <=> D-Glucarate. D-Glucuronolactone + NAD+ + 2 H2O <=> D-Glucarate + NADH + H+ (R02957, EC 1.2.1.3). Catalysed by aldehyde dehydrogenase (NAD+): QAD21_04330, QAD21_07620, QAD21_18760, QAD21_20610.
- L-Xylulose <=> L-Xylulose 1-phosphate. ATP + L-Xylulose <=> ADP + L-Xylulose 1-phosphate (R01902, EC 2.7.1.5). Catalysed by rhamnulokinase: QAD21_07660.
- O-Succinyl-L-homoserine <=> 2-Oxobutanoate. O-Succinyl-L-homoserine + H2O <=> 2-Oxobutanoate + Succinate + Ammonia (R00999, EC 2.5.1.48). Catalysed by cystathionine gamma-synthase: QAD21_07775.
- O-Succinyl-L-homoserine <=> L-Homocysteine. O-Succinyl-L-homoserine + Hydrogen sulfide <=> L-Homocysteine + Succinate (R01288, EC 2.5.1.48, 2.5.1.-). Catalysed by cystathionine gamma-synthase: QAD21_07775; O-succinylhomoserine sulfhydrylase: QAD21_19645.
- Toluate <=> cis-1,2-Dihydroxy-4-methylcyclohexa-3,5-diene-1-carboxylate. Toluate + Oxygen + NADPH + H+ <=> cis-1,2-Dihydroxy-4-methylcyclohexa-3,5-diene-1-carboxylate + NADP+ (R05291, EC 1.14.12.-). Catalysed by benzoate/toluate 1,2-dioxygenase subunit alpha: benA; benzoate/toluate 1,2-dioxygenase subunit beta: benB; benzoate/toluate 1,2-dioxygenase reductase component: benC.

The pathway described above: Metabolic pathways - Gordonia sp. SMJS1
KEGG pathway gos01100
